One subsystem of 1261061.4 (emmamglass/bacterialvaginosis_interactions), a genome-scale metabolic model of Gardnerella pickettii JCP7719: 3 reactions and 2 genes.
The model file names no subsystems; reactions are grouped by the subsystem or pathway that their identifiers have in BiGG, VMH, KEGG or MetaCyc, so a group may be only a fragment of its pathway.
Gene identifiers with a prefix, such as gvh:HMPREF9231_0704, appear to be sequence matches in KEGG and can belong to other species.

reaction | equation | compartment | EC | gene rule | PMID
O-Phospho-4-hydroxy-L-threonine phospho-lyase (adding water) | 4-(Phosphonooxy)-threonine + H2O => 4-Hydroxy-L-threonine + Phosphate | cytosol | 4.2.3.1 | gvh:HMPREF9231_0704 | -
PYRIDOXINE-4-DEHYDROGENASE-RXN | Pyridoxol + NADP <=> Pyridoxal + NADPH + H+ | cytosol | 1.1.1.65 | gvg:HMPREF0421_20336 | -
pyridoxal-5'-phosphate phosphohydrolase | Pyridoxal phosphate + H2O => Pyridoxal + Phosphate | cytosol | 3.1.3.74 | - | -

Subsystem: Vitamin B6 metabolism